One subsystem of new_model_v2 (LewisLabUCSD/celegans_reconciliation), a genome-scale metabolic model of an organism or community that the file does not name: 11 reactions and 13 genes.

1. 2-Hydroxybutyrate:NAD+ oxidoreductase
   NAD+ + 2-Hydroxybutyrate ⇌ H+ + NADH + 2-Oxobutanoate  (cytosol)
   Genes: F13D12.2

2. Methylmalonate semialdehyde dehydrogenase (CoA-acylating)
   CoA + NAD+ + 2-Methyl-3-oxopropanoate ⇌ NADH + H+ + (R)-methylmalonyl-CoA  (mitochondrion)
   Genes: F13D12.4

3. malonyl-CoA carboxy-lyase (acetyl-CoA-forming)
   H+ + Malonyl-CoA → CO2 + Acetyl-CoA  (cytosol)
   Genes: F35G12.1

4. branched-chain 2-oxo acid dehydrogenase
   CoA + NAD+ + 2-Oxobutanoate → CO2 + NADH + Propanoyl-CoA  (mitochondrion)
   Genes: ((Y39E4A.3 or Y43F4A.4) and F27D4.5) and LLC1.3 and ZK669.4

5. Propanoyl-CoA:(acceptor) 2,3-oxidoreductase
   Electron transfer flavoprotein oxidized + Propanoyl-CoA ⇌ Electron transfer flavoprotein reduced + Propenoyl-CoA  (mitochondrion)
   Genes: C55B7.4 or C17C3.12

6. Acyl-CoA hydrolase
   H2O + Propanoyl-CoA → CoA + H+ + Propionate (n-C3:0)  (mitochondrion)
   Genes: unknown gene

7. Propionyl-CoA:carnitine O-propionyltransferase II
   CoA + Propionyl-carnitine → Propanoyl-CoA + L-Carnitine  (mitochondrion)
   Genes: R07H5.2

8. methylmalonyl-CoA carboxy-lyase
   H+ + (S)-methylmalonyl-CoA → CO2 + Propanoyl-CoA  (mitochondrion)
   Genes: F35G12.1

9. Propionyladenylate:CoA propionyltransferase; ATP:propanoate adenylyltransferase
   ATP + CoA + Propionate (n-C3:0) → AMP + Diphosphate + Propanoyl-CoA  (cytosol)
   Genes: C36A4.9

10. Propionyl-CoA:carnitine O-propionyltransferase II
   L-Carnitine + Propanoyl-CoA → CoA + Propionyl-carnitine  (cytosol)
   Genes: B0395.3

11. Acyl-CoA hydrolase
   H2O + Propanoyl-CoA → H+ + CoA + Propionate (n-C3:0)  (cytosol)
   Genes: unknown gene

Subsystem: Propanoate metabolism